KBase model GCF_000008685.2: D-Arginine and D-ornithine metabolism
Organism: Borreliella burgdorferi B31
3 reactions.
The model file names no subsystems; reactions are grouped by the subsystem or pathway that their identifiers have in BiGG, VMH, KEGG or MetaCyc, so a group may be only a fragment of its pathway.

1. D-threo-2,4-diaminopentanoate:NAD+ oxidoreductase (deaminating) (rxn02930_c0), EC 1.4.1.12
   NADH + NH3 + H+ + 2-Amino-4-oxopentanoate -> H2O + NAD + 2,4-Diaminopentanoate  (cytosol)

2. D-Ornithine 4,5-aminomutase (rxn01780_c0), EC 5.4.3.5
   2,4-Diaminopentanoate -> D-Ornithine  (cytosol)

3. ornithine racemase (rxn00472_c0), EC 5.1.1.10, 5.1.1.12, 5.1.1.9
   D-Ornithine -> Ornithine  (cytosol)